AGORA2 Cutibacterium acnes HL038PA1, a genome-scale metabolic model of Cutibacterium acnes HL038PA1: subsystems with one or two reactions

Carbon fixation pathways in prokaryotes
1. 3-Hydroxypropionyl-CoA hydro-lyase
   3-hydroxypropanoyl-CoA(4-) <-> Water + acryloyl-CoA(4-)  (cytosol)
   Genes: WP_002515985.1

Aminobenzoate degradation
1. 4-Nitrophenyl phosphate phosphohydrolase, EC 3.1.3.1, 3.1.3.2, 3.1.3.41
   4-nitrophenyl phosphate(2-) + Water -> proton + hydrogenphosphate + 4-Hydroxynitrobenzene, p-Nitrophenol  (cytosol)
   Genes: WP_002515940.1 or WP_002515873.1 or WP_002513310.1 or WP_002515785.1

Butanoate metabolism
1. acyl-CoA dehydrogenase (butanoyl-CoA), EC 1.3.8.1
   crotonoyl-CoA(4-) + proton + Nicotinamide adenine dinucleotide - reduced <-> Butanoyl-CoA + Nicotinamide adenine dinucleotide  (cytosol)
   Genes: HMPREF9583_RS07255
2. acetoin dehydrogenase complex, EC 2.3.1.190
   (R)-Acetoin + Coenzyme A + Nicotinamide adenine dinucleotide <-> Acetaldehyde + Acetyl-CoA + proton + Nicotinamide adenine dinucleotide - reduced  (cytosol)

Polycyclic aromatic hydrocarbon degradation
1. anthracene cis-1,2-dihydrodiol:NAD+ 1,2-oxidoreductase
   cis-1,2-Anthracenediol + Nicotinamide adenine dinucleotide <-> 1,2-Anthracenediol + proton + Nicotinamide adenine dinucleotide - reduced  (cytosol)
   Genes: WP_002520249.1

Ether lipid metabolism
1. Acyl-CoA:1-O-alk-1-enyl-glycero-3-phosphocholine 2-O-acyltransferase
   Acyl coenzyme A + 1-Alkenylglycerophosphocholine <-> Choline plasmalogen + Coenzyme A + proton  (cytosol)
   Genes: WP_002517543.1

Stilbene, coumarine and lignin synthesis
1. Beta-D-Glucosyl-2-Coumarinate Glucohydrolase, EC 3.2.1.21
   cis-beta-D-Glucosyl-2-hydroxycinnamate + Water -> cis-2-coumarate + D-glucose + proton  (cytosol)
   Genes: HMPREF9583_RS03850 or WP_002520480.1

Atrazine degradation
1. biuret amidohydrolase
   Biuret + Water <-> Allophanate + Ammonium  (cytosol)
   Genes: WP_002516961.1 or HMPREF9583_RS00620
2. Biuret amidohydrolase
   Biuret + Water + proton <-> Carbon dioxide + Ammonium + Urea  (cytosol)
   Genes: WP_002516961.1 or HMPREF9583_RS00620

C5-branched dibasic acid metabolism
1. (3S)-citryl-CoA oxaloacetate-lyase (acetyl-CoA-forming)
   (3S)-Citryl-CoA <-> Acetyl-CoA + proton + Oxaloacetate  (cytosol)
   Genes: WP_002517973.1 or HMPREF9583_RS07490

Oxidative phosphorylation
1. Cytochrome Cbb3 oxidase (Ubiquinol), EC 1.10.3.10
   4 proton [cytosol] + 0.5 O2 [cytosol] + Ubiquinol-8 [cytosol] -> Water [cytosol] + 4 proton [extracellular space] + Ubiquinone-8 [cytosol]
   Genes: 765085.3.1357_5.peg or 765085.3.1358_6.peg or 765085.3.1359_8.peg or 765085.3.1370_7.peg
2. Inorganic Diphosphatase, EC 3.6.1.1
   Water + Diphosphate -> proton + 2 hydrogenphosphate  (cytosol)
   Genes: WP_002512977.1 or HMPREF9583_RS09295

Cyanoamino acid metabolism
1. Cyanoglycoside glucohydrolase
   Cyanoglucoside + Water <-> Cyanohydrin + D-glucose  (cytosol)
   Genes: WP_002520480.1 or HMPREF9583_RS03850
2. (Z)-phenylacetaldehyde-oxime hydro-lyase
   (Z)-Phenylacetaldehyde oxime <-> Benzyl cyanide + Water  (cytosol)
   Genes: WP_002517508.1 or HMPREF9583_RS07580 or WP_002515851.1

Benzoate degradation
1. 4-carboxymuconolactone decarboxylase, EC 4.1.1.44
   2-Carboxy-2,5-dihydro-5-oxofuran-2-acetate + proton -> 5-Oxo-4,5-dihydrofuran-2-acetate + Carbon dioxide  (cytosol)
   Genes: WP_002516614.1

Toluene degradation
1. 4-Carboxymethyl-4-methylbut-2-en-1,4-olide methylmutase
   4-Methylmuconolactone <-> 3-Methylmuconolactone  (cytosol)
   Genes: WP_002516520.1

Nicotine degradation
1. 2,3-Dimethylmalate pyruvate-lyase
   2,3-Dimethylmalate <-> Propionate + Pyruvate  (cytosol)
   Genes: WP_002547827.1

Steroid metabolism
1. 11-Deoxycorticosterone ketol-isomerase
   11-deoxycorticosterone <-> 20-Hydroxy-3-oxopregn-4-en-21-al  (cytosol)
   Genes: HMPREF9583_RS05830 or HMPREF9583_RS05825 or WP_015588689.1

Alkaloid synthesis
1. Ecgonine Isomerase, cytoplasmic
   ecgonine <-> pseudoecgonine  (cytosol)
   Genes: HMPREF9583_RS07565

Heparan sulfate degradation
1. B-galactosidase (Lactulose)
   Water + Lactulose -> D-Fructose + D-Galactose  (cytosol)
   Genes: 765085.3.40_12.peg

tRNA Charging
1. glutamyl-tRNA reductase, EC 1.2.1.70
   L-Glutamyl-tRNA(Glu) + proton + Nicotinamide adenine dinucleotide phosphate - reduced -> L-Glutamate 1-semialdehyde + Nicotinamide adenine dinucleotide phosphate + tRNA (Glu)  (cytosol)
   Genes: HMPREF9583_RS09520 or WP_002519990.1
2. Glutamyl-tRNA synthetase, EC 6.1.1.17
   ATP + L-glutamate + tRNA (Glu) -> AMP + L-Glutamyl-tRNA(Glu) + Diphosphate  (cytosol)
   Genes: HMPREF9583_RS06335

Geraniol degradation
1. geranial:NAD+ oxidoreductase
   Water + Nicotinamide adenine dinucleotide + trans-Citral <-> Geranic acid + 2 proton + Nicotinamide adenine dinucleotide - reduced  (cytosol)
   Genes: HMPREF9583_RS09570 or WP_011183651.1

Tetrahydrobiopterin metabolism
1. GTP Cyclohydrolase I, EC 3.5.4.16
   GTP + Water -> 7,8-dihydroneopterin 3-triphosphate(4-) + Formate + proton  (cytosol)
   Genes: 765085.3.487_1.peg
2. Tetrahydrobiopterin-4A-Carbinolamine Dehydratase
   4a-hydroxytetrahydrobiopterin -> 6,7-dihydrobiopterin + Water  (cytosol)
   Genes: WP_002517162.1

Glycosphingolipid metabolism
1. Beta-Galactosidase, EC 3.2.1.23
   gibberellin A1(1-) + Water -> GA2 + D-Galactose  (cytosol)
   Genes: WP_002516535.1 or HMPREF9583_RS11380

Ascorbate and aldarate metabolism
1. L-Gulono-1,4-lactone lactonohydrolase
   L-gulono-1,4-lactone + Water <-> L-gulonate + proton  (cytosol)
   Genes: WP_002520081.1 or WP_002534223.1

Histone phosphorylation
1. [Protein]-L-serine epimerase
   Protein serine <-> [Protein]-D-serine  (cytosol)
   Genes: WP_002516150.1 or HMPREF9583_RS11495

Limonene and pinene degradation
1. cis-2-Methyl-5-isopropylhexa-2,5-dienal dehydrogenase
   cis-2-Methyl-5-isopropylhexa-2,5-dienal + Water + Nicotinamide adenine dinucleotide <-> cis-2-Methyl-5-isopropylhexa-2,5-dienoic acid + 2 proton + Nicotinamide adenine dinucleotide - reduced  (cytosol)
   Genes: WP_011183651.1 or HMPREF9583_RS09570
2. trans-2-Methyl-5-isopropylhexa-2,5-dienal dehydrogenase
   Water + Nicotinamide adenine dinucleotide + trans-2-Methyl-5-isopropylhexa-2,5-dienal <-> 2 proton + Nicotinamide adenine dinucleotide - reduced + trans-2-Methyl-5-isopropylhexa-2,5-dienoic acid  (cytosol)
   Genes: WP_011183651.1 or HMPREF9583_RS09570

Nitrogen metabolism
1. Cytochrome cd1 nitrite reductase (EC:1.7.2.1)
   Ferricytochrome c + Water + Nitric oxide <-> Ferrocytochrome C + 2 proton + Nitrite  (cytosol)
   Genes: 765085.3.701_43.peg

Oxalate metabolism
1. Oxalate:CoA ligase (AMP-forming), EC 6.2.1.8
   ATP + Coenzyme A + proton + oxalate(2-) <-> AMP + oxalyl-CoA + Diphosphate  (cytosol)
   Genes: WP_002515055.1 or HMPREF9583_RS09995

Vitamin A metabolism
1. Retinol Dehydrogenase (All-Trans), EC 1.1.1.1, 1.1.1.105
   Nicotinamide adenine dinucleotide + All-trans-Retinol <-> proton + Nicotinamide adenine dinucleotide - reduced + All-trans-Retinal  (cytosol)
   Genes: HMPREF9583_RS08010 or HMPREF9583_RS01320 or WP_002520445.1 or WP_002520084.1 or HMPREF9583_RS03635 or HMPREF9583_RS10625
2. Retinol Isomerase (11-Cis), EC 5.2.1.7
   All-trans-Retinol <-> 11-cis-retinol  (cytosol)
   Genes: WP_002515576.1

Carbon fixation in photosynthetic organisms
1. Sedoheptulose 1,7-bisphosphate 1-phosphohydrolase
   Water + Sedoheptulose 1,7-bisphosphate -> hydrogenphosphate + Sedoheptulose 7-phosphate  (cytosol)
   Genes: WP_002520563.1

Taurine and hypotaurine metabolism
1. L-arginine:taurine amidinotransferase
   L-arginine + Taurine <-> Ornithine + Taurocyamine  (cytosol)
   Genes: HMPREF9583_RS10175 or WP_002520051.1

ROS detoxification
1. hydrogen peroxide reductase (thioredoxin), EC 1.11.1.7
   Hydrogen peroxide + Reduced thioredoxin -> 2 Water + Oxidized thioredoxin  (cytosol)
   Genes: WP_002519273.1 or HMPREF9583_RS10340 or WP_002517223.1 or HMPREF9583_RS07715
2. Hydrogen-Peroxide:Hydrogen-Peroxide Oxidoreductase Ec:1.11.1.6
   2 Hydrogen peroxide -> 2 Water + O2  (cytosol)
   Genes: (WP_002519857.1 or HMPREF9583_RS08380) or (WP_002519857.1 or HMPREF9583_RS08380)

CoA catabolism
1. ATP:Pantothenate 4-Phosphotransferase, EC 2.7.1.33
   N-[(R)-pantothenoyl]-L-cysteinate + ATP <-> N-((R)-4-Phosphopantothenoyl)-L-cysteine + ADP + proton  (cytosol)
   Genes: HMPREF9583_RS06645

Bile acid synthesis
1. Alcohol Dehydrogenase Bile Acid Biosynthesis
   Nicotinamide adenine dinucleotide + 5beta-cholestane-3alpha,7alpha,26-triol <-> proton + Nicotinamide adenine dinucleotide - reduced + 3alpha,7alpha-dihydroxy-5beta-cholestan-26-al  (cytosol)
   Genes: WP_002520445.1 or HMPREF9583_RS01320 or HMPREF9583_RS08010 or HMPREF9583_RS10625 or HMPREF9583_RS03635 or WP_002520084.1